Inositol phosphate metabolism in Prevotella sp. CAG:1185 (metagenomic species pangenome msp_0789)
Subsystem of Gut microbiome atlas model msp_0789, a genome-scale metabolic model of Prevotella sp. CAG:1185 (metagenomic species pangenome msp_0789). It holds 4 reactions.
The model file names no subsystems; reactions are grouped by the subsystem or pathway that their identifiers have in BiGG, VMH, KEGG or MetaCyc, so a group may be only a fragment of its pathway.

reaction | equation | compartment | EC | gene rule | PMID
myo-Inositol 1-phosphate phosphahydrolase | H2O + Inositol 1-phosphate -> Phosphate + H+ + L-Inositol | cytosol | 3.1.3.25 | - | -
myo-Inositol 4-phosphate phosphahydrolase | H2O + Inositol 4-phosphate -> Phosphate + H+ + L-Inositol | cytosol | 3.1.3.25 | - | -
myo-Inositol-hexakisphosphate 3-phosphohydrolase | H2O + Phytate -> Phosphate + H+ + Inositol 1,2,4,5,6-pentakisphosphate | cytosol | 3.1.3.8, 3.1.3.62 | - | -
ATP:1-Phosphatidyl-1D-myo-inositol 4-phosphotransferase | ATP + 1-Phosphatidyl-myo-inositol -> ADP + Phosphatidylinositol 4-phosphate | cytosol | 2.7.1.67 | - | -